# Nitrogen cycle - Grimontia kaedaensis
KEGG pathway gkd01310
Organism: Grimontia kaedaensis (Prokaryotes > Bacteria > other Gammaproteobacteria > Grimontia)
Derived from the reference map by orthology, which does not show that the pathway is active here.
Class: Pathway map

This map is essentially the same as map00910 Nitrogen metabolism, but an emphasis here is how chemical compounds are transformed as a biogeochemical cycle and how different microorganisms are involved in specific transformation processes represented by KEGG module M numbers. They include: nitrogen fixation of converting atmospheric nitrogen to ammonia by diazotrophs, such as Rhizobium and Klebsiella, nitrification or oxidation of ammonia to nitrite and nitrate by denitrifying bacteria, such as Nitrosospira, denitrification or reduction of nitrate ultimately to molecular nitrogen by denitrifying bacteria, such as Pseudomonas, dissimilatory nitrate reduction from nitrate to ammonia by many bacteria including Enterobacteria, and annamox or anaerobic ammonium oxidation for conversion of nitrite and ammonium ion directly to molecular nitrogen by certain Planctomycetota. In the nitrogen cycle, eukaryotes are involved only in the energy-consuming assimilatory nitrate reduction. More details of organism groups responsible for each transformation step can be viewed from Taxonomy mapping.

Assimilatory nitrate reduction, nitrate => ammonia (module M00531, partly present)
1) Nitrate => Nitrite. Nitrite + Acceptor + H2O <=> Nitrate + Reduced acceptor (R00798, EC 1.7.99.-). Catalysed by assimilatory nitrate reductase catalytic subunit: K6Q96_05950.
2) Nitrite => Ammonia. Ammonia + 3 NAD+ + 2 H2O <=> Nitrite + 3 NADH + 3 H+ (R00787, EC 1.7.1.15). Catalysed by nitrite reductase (NADH) large subunit: nirB (K6Q96_05960); nitrite reductase (NADH) small subunit: nirD (K6Q96_05965).
